2025659.0 (lanl/friendlyNets): Glycerophospholipid metabolism
Organism: Bacteroides celer
4 reactions and 6 genes.
The model file names no subsystems; reactions are grouped by the subsystem or pathway that their identifiers have in BiGG, VMH, KEGG or MetaCyc, so a group may be only a fragment of its pathway.

- Glycerophosphocholine + H2O => Choline + H+ + Glycerol-3-phosphate in the cytosol. sn-Glycero-3-phosphocholine glycerophosphohydrolase (EC 3.1.4.2, 3.1.4.46), encoded by WP_004300081.1 or WP_099146976.1 or WP_229101810.1 or WP_004305975.1 or WP_099146091.1.
- NADP + Glycerol-3-phosphate <=> NADPH + H+ + Glycerone-phosphate in the cytosol. sn-Glycerol-3-phosphate:NADP+ 2-oxidoreductase (EC 1.1.1.94), encoded by WP_004299378.1.
- NAD + Glycerol-3-phosphate <=> NADH + H+ + Glycerone-phosphate in the cytosol. sn-Glycerol-3-phosphate:NAD+ 2-oxidoreductase (EC 1.1.1.8, 1.1.1.94), encoded by WP_004299378.1.
- Glycerophosphoethanolamine + H2O => Aminoethanol + H+ + Glycerol-3-phosphate in the cytosol. sn-Glycero-3-phosphoethanolamine glycerophosphohydrolase (EC 3.1.4.2, 3.1.4.46), encoded by WP_004300081.1 or WP_099146976.1 or WP_229101810.1 or WP_004305975.1 or WP_099146091.1.